One subsystem of unknown_taxon_SEED_model (freiburgermsu/CommScores), a genome-scale metabolic model of an organism or community that the file does not name: 189 reactions and 658 genes (part 1 of 2).
The model file names no subsystems; reactions are grouped by the subsystem or pathway that their identifiers have in BiGG, VMH, KEGG or MetaCyc, so a group may be only a fragment of its pathway.

- H+ [extracellular] + Fumarate [extracellular] <-> H+ [cytosol] + Fumarate [cytosol]. Transport of dicarboxylates extracellular (EC 2.A.56.-.-), encoded by (PK_S18_assembly.RAST.CDS.4278 or PK_S18_assembly.RAST.CDS.4278_mRNA or PK_S18_assembly.RAST.CDS.499 or PK_S18_assembly.RAST.CDS.499_mRNA or PK_S18_assembly.RAST.CDS.5216 or PK_S18_assembly.RAST.CDS.5216_mRNA or PK_S18_assembly.RAST.CDS.6297 or PK_S18_assembly.RAST.CDS.6297_mRNA) or (PK_S18_assembly.RAST.CDS.1343 or PK_S18_assembly.RAST.CDS.1343_mRNA or PK_S18_assembly.RAST.CDS.6264 or PK_S18_assembly.RAST.CDS.6264_mRNA) or (PK_S18_assembly.RAST.CDS.2868 or PK_S18_assembly.RAST.CDS.2868_mRNA or PK_S18_assembly.RAST.CDS.3345 or PK_S18_assembly.RAST.CDS.3345_mRNA or PK_S18_assembly.RAST.CDS.4000 or PK_S18_assembly.RAST.CDS.4000_mRNA or PK_S18_assembly.RAST.CDS.4451 or PK_S18_assembly.RAST.CDS.4451_mRNA or PK_S18_assembly.RAST.CDS.4462 or PK_S18_assembly.RAST.CDS.4462_mRNA or PK_S18_assembly.RAST.CDS.5401 or PK_S18_assembly.RAST.CDS.5401_mRNA or PK_S18_assembly.RAST.CDS.5504 or PK_S18_assembly.RAST.CDS.5504_mRNA).
- H+ [extracellular] + Nitrite [extracellular] <-> H+ [cytosol] + Nitrite [cytosol]. nitrite transport in via proton symport reversible, encoded by PK_S18_assembly.RAST.CDS.4382 or PK_S18_assembly.RAST.CDS.4382_mRNA.
- Urea [extracellular] <-> Urea [cytosol]. Urea transport via facilitate diffusion, encoded by PK_S18_assembly.RAST.CDS.4651 or PK_S18_assembly.RAST.CDS.4651_mRNA.
- Succinate [extracellular] + H+ [extracellular] <-> Succinate [cytosol] + H+ [cytosol]. Transport of succinate extracellular (EC 2.A.56.-.-), encoded by (PK_S18_assembly.RAST.CDS.4278 or PK_S18_assembly.RAST.CDS.4278_mRNA or PK_S18_assembly.RAST.CDS.499 or PK_S18_assembly.RAST.CDS.499_mRNA or PK_S18_assembly.RAST.CDS.5216 or PK_S18_assembly.RAST.CDS.5216_mRNA or PK_S18_assembly.RAST.CDS.6297 or PK_S18_assembly.RAST.CDS.6297_mRNA) or (PK_S18_assembly.RAST.CDS.1343 or PK_S18_assembly.RAST.CDS.1343_mRNA or PK_S18_assembly.RAST.CDS.6264 or PK_S18_assembly.RAST.CDS.6264_mRNA) or (PK_S18_assembly.RAST.CDS.2868 or PK_S18_assembly.RAST.CDS.2868_mRNA or PK_S18_assembly.RAST.CDS.3345 or PK_S18_assembly.RAST.CDS.3345_mRNA or PK_S18_assembly.RAST.CDS.4000 or PK_S18_assembly.RAST.CDS.4000_mRNA or PK_S18_assembly.RAST.CDS.4451 or PK_S18_assembly.RAST.CDS.4451_mRNA or PK_S18_assembly.RAST.CDS.4462 or PK_S18_assembly.RAST.CDS.4462_mRNA or PK_S18_assembly.RAST.CDS.5401 or PK_S18_assembly.RAST.CDS.5401_mRNA or PK_S18_assembly.RAST.CDS.5504 or PK_S18_assembly.RAST.CDS.5504_mRNA).
- H+ [extracellular] + 4-Hydroxybenzoate [extracellular] <-> H+ [cytosol] + 4-Hydroxybenzoate [cytosol]. 4-Hydroxybenzoate transport via proton symport, encoded by PK_S18_assembly.RAST.CDS.1345 or PK_S18_assembly.RAST.CDS.1345_mRNA.
- H2O [cytosol] + ATP [cytosol] + L-methionine R-oxide [extracellular] -> ADP [cytosol] + Phosphate [cytosol] + H+ [cytosol] + L-methionine R-oxide [cytosol]. L-methionine R-oxide transport via ABC system, encoded by (PK_S18_assembly.RAST.CDS.1781 or PK_S18_assembly.RAST.CDS.1781_mRNA or PK_S18_assembly.RAST.CDS.678 or PK_S18_assembly.RAST.CDS.678_mRNA) and (PK_S18_assembly.RAST.CDS.1782 or PK_S18_assembly.RAST.CDS.1782_mRNA or PK_S18_assembly.RAST.CDS.666 or PK_S18_assembly.RAST.CDS.666_mRNA or PK_S18_assembly.RAST.CDS.680 or PK_S18_assembly.RAST.CDS.680_mRNA).
- H2O [cytosol] + ATP [cytosol] + Pb [cytosol] -> ADP [cytosol] + Phosphate [cytosol] + H+ [cytosol] + Pb [extracellular]. Lead (Pb+2) ABC transporter, encoded by PK_S18_assembly.RAST.CDS.14 or PK_S18_assembly.RAST.CDS.2784 or PK_S18_assembly.RAST.CDS.2812 or PK_S18_assembly.RAST.CDS.360.
- H2O [cytosol] + ATP [cytosol] + Xylose [extracellular] -> ADP [cytosol] + Phosphate [cytosol] + H+ [cytosol] + Xylose [cytosol]. D xylose transport via ABC system, encoded by (PK_S18_assembly.RAST.CDS.505 or PK_S18_assembly.RAST.CDS.505_mRNA) and (PK_S18_assembly.RAST.CDS.5886 or PK_S18_assembly.RAST.CDS.5886_mRNA) and (PK_S18_assembly.RAST.CDS.5887 or PK_S18_assembly.RAST.CDS.5887_mRNA) and (PK_S18_assembly.RAST.CDS.503 or PK_S18_assembly.RAST.CDS.503_mRNA or PK_S18_assembly.RAST.CDS.5888 or PK_S18_assembly.RAST.CDS.5888_mRNA).
- PPi [cytosol] + H+ [cytosol] -> PPi [extracellular] + H+ [extracellular]. phosphate ABC transporter permease protein, encoded by PK_S18_assembly.RAST.CDS.4565 or PK_S18_assembly.RAST.CDS.4565_mRNA or PK_S18_assembly.RAST.CDS.4913 or PK_S18_assembly.RAST.CDS.4913_mRNA.
- H+ [extracellular] + Putrescine [extracellular] -> H+ [cytosol] + Putrescine [cytosol]. Transport of putrescine extracellular, encoded by PK_S18_assembly.RAST.CDS.438 or PK_S18_assembly.RAST.CDS.438_mRNA.
- Ornithine [cytosol] + Putrescine [extracellular] <-> Ornithine [extracellular] + Putrescine [cytosol]. putrescine/ornithine antiporter (periplasm), encoded by PK_S18_assembly.RAST.CDS.438 or PK_S18_assembly.RAST.CDS.438_mRNA.
- H2O [cytosol] + ATP [cytosol] + Ornithine [extracellular] -> ADP [cytosol] + Phosphate [cytosol] + Ornithine [cytosol] + H+ [cytosol]. ornithine transport via ABC system (EC 3.6.3.21), encoded by (PK_S18_assembly.RAST.CDS.5202 or PK_S18_assembly.RAST.CDS.5202_mRNA or PK_S18_assembly.RAST.CDS.5680 or PK_S18_assembly.RAST.CDS.5680_mRNA) and (PK_S18_assembly.RAST.CDS.5352 or PK_S18_assembly.RAST.CDS.5352_mRNA) and (PK_S18_assembly.RAST.CDS.5678 or PK_S18_assembly.RAST.CDS.5678_mRNA) and (PK_S18_assembly.RAST.CDS.5677 or PK_S18_assembly.RAST.CDS.5677_mRNA) and (PK_S18_assembly.RAST.CDS.3707 or PK_S18_assembly.RAST.CDS.3707_mRNA or PK_S18_assembly.RAST.CDS.4186 or PK_S18_assembly.RAST.CDS.4186_mRNA or PK_S18_assembly.RAST.CDS.5676 or PK_S18_assembly.RAST.CDS.5676_mRNA) and (PK_S18_assembly.RAST.CDS.5353 or PK_S18_assembly.RAST.CDS.5353_mRNA) and (PK_S18_assembly.RAST.CDS.5351 or PK_S18_assembly.RAST.CDS.5351_mRNA) and (PK_S18_assembly.RAST.CDS.5349 or PK_S18_assembly.RAST.CDS.5349_mRNA).
- Phosphoenolpyruvate [cytosol] + Salicin [extracellular] <-> Pyruvate [cytosol] + Salicin-6P [cytosol]. salicin transport via PEP:Pyr PTS, encoded by PK_S18_assembly.RAST.CDS.2301 or PK_S18_assembly.RAST.CDS.2419.
- Phosphoenolpyruvate [cytosol] + GLUM [extracellular] <-> Pyruvate [cytosol] + D-Glucosamine phosphate [cytosol]. D-glucosamine transport via PEP:Pyr PTS, encoded by PK_S18_assembly.RAST.CDS.2301 or PK_S18_assembly.RAST.CDS.2419.
- Phosphoenolpyruvate [cytosol] + D-Fructose [extracellular] <-> Pyruvate [cytosol] + D-fructose-1-phosphate [cytosol]. D-fructose transport via PEP:Pyr PTS, encoded by PK_S18_assembly.RAST.CDS.2303 and PK_S18_assembly.RAST.CDS.2301 and (PK_S18_assembly.RAST.CDS.2301 or PK_S18_assembly.RAST.CDS.2419) and PK_S18_assembly.RAST.CDS.2303.
- Phosphoenolpyruvate [cytosol] + D-Mannitol [extracellular] <-> Pyruvate [cytosol] + D-mannitol-1-phosphate [cytosol]. mannitol transport via PEP:Pyr PTS, encoded by PK_S18_assembly.RAST.CDS.2301 or PK_S18_assembly.RAST.CDS.2419.
- Phosphoenolpyruvate [cytosol] + Maltose [extracellular] <-> Pyruvate [cytosol] + maltose-6-phosphate [cytosol]. maltose transport via PEP:Pyr PTS, encoded by PK_S18_assembly.RAST.CDS.2301 or PK_S18_assembly.RAST.CDS.2419.
- Phosphoenolpyruvate [cytosol] + Sucrose [extracellular] <-> Pyruvate [cytosol] + 6-Phosphosucrose [cytosol]. sucrose transport via PEP:Pyr PTS, encoded by PK_S18_assembly.RAST.CDS.2301 or PK_S18_assembly.RAST.CDS.2419.
- Phosphoenolpyruvate [cytosol] + Dulcose [extracellular] <-> Pyruvate [cytosol] + Galactitol 1-phosphate [cytosol]. Galactitol transport via PEP:Pyr PTS, encoded by PK_S18_assembly.RAST.CDS.2301 or PK_S18_assembly.RAST.CDS.2419.
- Phosphoenolpyruvate [cytosol] + N-Acetyl-D-glucosamine [extracellular] <-> Pyruvate [cytosol] + N-Acetyl-D-glucosamine 6-phosphate [cytosol]. N-Acetyl-D-glucosamine transport via PEP:Pyr PTS, encoded by PK_S18_assembly.RAST.CDS.2301 or PK_S18_assembly.RAST.CDS.2419.
- Phosphoenolpyruvate [cytosol] + Ursin [extracellular] <-> Pyruvate [cytosol] + Arbutin-6P [cytosol]. arbutin transport via PEP:Pyr PTS, encoded by PK_S18_assembly.RAST.CDS.2301 or PK_S18_assembly.RAST.CDS.2419.
- Phosphoenolpyruvate [cytosol] + D-Mannose [extracellular] <-> Pyruvate [cytosol] + D-mannose-6-phosphate [cytosol]. D-mannose transport via PEP:Pyr PTS, encoded by PK_S18_assembly.RAST.CDS.2301 or PK_S18_assembly.RAST.CDS.2419.
- Phosphoenolpyruvate [cytosol] + TRHL [extracellular] <-> Pyruvate [cytosol] + Trehalose 6-phosphate [cytosol]. trehalose transport via PEP:Pyr PTS, encoded by PK_S18_assembly.RAST.CDS.2301 or PK_S18_assembly.RAST.CDS.2419.
- Pyruvate [extracellular] + H+ [extracellular] <-> Pyruvate [cytosol] + H+ [cytosol]. pyruvate reversible transport via proton symport, encoded by unknown gene.
- H2O [cytosol] + ATP [cytosol] + Cd2+ [cytosol] -> ADP [cytosol] + Phosphate [cytosol] + H+ [cytosol] + Cd2+ [extracellular]. Cadmium translocating P type ATPase (EC 3.6.3.3, 3.6.3.46, 3.A.3.-.-), encoded by PK_S18_assembly.RAST.CDS.14 or PK_S18_assembly.RAST.CDS.2784 or PK_S18_assembly.RAST.CDS.2812 or PK_S18_assembly.RAST.CDS.360.
- H+ [extracellular] + K+ [extracellular] + Cd2+ [cytosol] <-> H+ [cytosol] + K+ [cytosol] + Cd2+ [extracellular]. cadminum transport out via antiport, encoded by PK_S18_assembly.RAST.CDS.2777 or PK_S18_assembly.RAST.CDS.2777_mRNA or PK_S18_assembly.RAST.CDS.4615 or PK_S18_assembly.RAST.CDS.4615_mRNA.
- H+ [extracellular] + Inosine [extracellular] <-> H+ [cytosol] + Inosine [cytosol]. INSt2r, encoded by PK_S18_assembly.RAST.CDS.5802 or PK_S18_assembly.RAST.CDS.5802_mRNA.
- H2O [cytosol] + ATP [cytosol] + Urea [extracellular] -> ADP [cytosol] + Phosphate [cytosol] + H+ [cytosol] + Urea [cytosol]. Urea-ABC transport, encoded by (PK_S18_assembly.RAST.CDS.285 or PK_S18_assembly.RAST.CDS.285_mRNA or PK_S18_assembly.RAST.CDS.3664 or PK_S18_assembly.RAST.CDS.3664_mRNA) and (PK_S18_assembly.RAST.CDS.284 or PK_S18_assembly.RAST.CDS.284_mRNA or PK_S18_assembly.RAST.CDS.3663 or PK_S18_assembly.RAST.CDS.3663_mRNA) and (PK_S18_assembly.RAST.CDS.283 or PK_S18_assembly.RAST.CDS.283_mRNA or PK_S18_assembly.RAST.CDS.3662 or PK_S18_assembly.RAST.CDS.3662_mRNA) and (PK_S18_assembly.RAST.CDS.282 or PK_S18_assembly.RAST.CDS.282_mRNA or PK_S18_assembly.RAST.CDS.3661 or PK_S18_assembly.RAST.CDS.3661_mRNA) and (PK_S18_assembly.RAST.CDS.286 or PK_S18_assembly.RAST.CDS.286_mRNA or PK_S18_assembly.RAST.CDS.3665 or PK_S18_assembly.RAST.CDS.3665_mRNA).
- H+ [extracellular] + Cytidine [extracellular] <-> H+ [cytosol] + Cytidine [cytosol]. Transport of cytidine extracellular, encoded by PK_S18_assembly.RAST.CDS.5802 or PK_S18_assembly.RAST.CDS.5802_mRNA.
- Ca2+ [cytosol] + H+ [extracellular] <-> Ca2+ [extracellular] + H+ [cytosol]. calcium transport in/out via proton antiporter (EC 2.A.19.-.-), encoded by (PK_S18_assembly.RAST.CDS.579 or PK_S18_assembly.RAST.CDS.579_mRNA) or (PK_S18_assembly.RAST.CDS.2306 or PK_S18_assembly.RAST.CDS.2306_mRNA).
- H+ [extracellular] + Glycerol-3-phosphate [extracellular] <-> H+ [cytosol] + Glycerol-3-phosphate [cytosol]. glycerol-3-phosphate transport in via proton symport, encoded by PK_S18_assembly.RAST.CDS.2074 or PK_S18_assembly.RAST.CDS.2074_mRNA or PK_S18_assembly.RAST.CDS.3862 or PK_S18_assembly.RAST.CDS.3862_mRNA or PK_S18_assembly.RAST.CDS.4730 or PK_S18_assembly.RAST.CDS.4730_mRNA.
- H2O [cytosol] + ATP [cytosol] + L-Leucine [extracellular] -> ADP [cytosol] + Phosphate [cytosol] + H+ [cytosol] + L-Leucine [cytosol]. nonpolar amino acid transporting ATPase (EC 3.6.3.22), encoded by (PK_S18_assembly.RAST.CDS.5384 or PK_S18_assembly.RAST.CDS.5384_mRNA) and (PK_S18_assembly.RAST.CDS.5383 or PK_S18_assembly.RAST.CDS.5383_mRNA) and (PK_S18_assembly.RAST.CDS.3687 or PK_S18_assembly.RAST.CDS.3687_mRNA) and (PK_S18_assembly.RAST.CDS.3686 or PK_S18_assembly.RAST.CDS.3686_mRNA or PK_S18_assembly.RAST.CDS.4166) and (PK_S18_assembly.RAST.CDS.5382 or PK_S18_assembly.RAST.CDS.5382_mRNA) and (PK_S18_assembly.RAST.CDS.5381 or PK_S18_assembly.RAST.CDS.5381_mRNA) and (PK_S18_assembly.RAST.CDS.5380 or PK_S18_assembly.RAST.CDS.5380_mRNA).
- H+ [extracellular] + L-Leucine [extracellular] <-> H+ [cytosol] + L-Leucine [cytosol]. Branched chain amino acid:H+ symporter (Leucine), encoded by PK_S18_assembly.RAST.CDS.726 or PK_S18_assembly.RAST.CDS.726_mRNA.
- H+ [extracellular] + Thymidine [extracellular] <-> H+ [cytosol] + Thymidine [cytosol]. Transport of thymidine extracellular, encoded by PK_S18_assembly.RAST.CDS.5802 or PK_S18_assembly.RAST.CDS.5802_mRNA.
- H2O [cytosol] + ATP [cytosol] + Cys-Gly [extracellular] -> ADP [cytosol] + Phosphate [cytosol] + H+ [cytosol] + Cys-Gly [cytosol]. oligopeptide transporting ATPase (EC 3.6.3.23, 3.A.1.5.-), encoded by (PK_S18_assembly.RAST.CDS.2270 or PK_S18_assembly.RAST.CDS.2272 or PK_S18_assembly.RAST.CDS.2274 or PK_S18_assembly.RAST.CDS.2276) and PK_S18_assembly.RAST.CDS.2269 and PK_S18_assembly.RAST.CDS.2268 and (PK_S18_assembly.RAST.CDS.3769 or PK_S18_assembly.RAST.CDS.3769_mRNA) and PK_S18_assembly.RAST.CDS.2267 and PK_S18_assembly.RAST.CDS.2266.
- (R)-3-Hydroxybutanoate [extracellular] <-> (R)-3-Hydroxybutanoate [cytosol]. transport of (r)-3-hydroxybutanoate [extraorganism-cytosol](passive), encoded by PK_S18_assembly.RAST.CDS.1597 or PK_S18_assembly.RAST.CDS.1597_mRNA or PK_S18_assembly.RAST.CDS.4798 or PK_S18_assembly.RAST.CDS.4798_mRNA.
- NH3 [extracellular] <-> NH3 [cytosol]. Ammonia transport via diffusion, encoded by PK_S18_assembly.RAST.CDS.2020 or PK_S18_assembly.RAST.CDS.2020_mRNA or PK_S18_assembly.RAST.CDS.3583 or PK_S18_assembly.RAST.CDS.3583_mRNA or PK_S18_assembly.RAST.CDS.4261 or PK_S18_assembly.RAST.CDS.4261_mRNA.
- H2O [cytosol] + ATP [cytosol] + Ni2+ [extracellular] -> ADP [cytosol] + Phosphate [cytosol] + H+ [cytosol] + Ni2+ [cytosol]. nickel transport via ABC system (EC 3.6.3.24, 7.2.2.i), encoded by (PK_S18_assembly.RAST.CDS.1595 or PK_S18_assembly.RAST.CDS.3770 or PK_S18_assembly.RAST.CDS.4713 or PK_S18_assembly.RAST.CDS.983) and (PK_S18_assembly.RAST.CDS.3481 or PK_S18_assembly.RAST.CDS.3481_mRNA or PK_S18_assembly.RAST.CDS.3765 or PK_S18_assembly.RAST.CDS.3765_mRNA) and (PK_S18_assembly.RAST.CDS.1594 or PK_S18_assembly.RAST.CDS.1594_mRNA or PK_S18_assembly.RAST.CDS.3480 or PK_S18_assembly.RAST.CDS.3480_mRNA).
- H2O [cytosol] + ATP [cytosol] + hexanesulfonate [extracellular] -> ADP [cytosol] + Phosphate [cytosol] + H+ [cytosol] + hexanesulfonate [cytosol]. hexanesulfonate transport via ABC system, encoded by (PK_S18_assembly.RAST.CDS.2196 or PK_S18_assembly.RAST.CDS.2196_mRNA or PK_S18_assembly.RAST.CDS.6127 or PK_S18_assembly.RAST.CDS.6127_mRNA) and (PK_S18_assembly.RAST.CDS.2197 or PK_S18_assembly.RAST.CDS.2197_mRNA) and (PK_S18_assembly.RAST.CDS.2198 or PK_S18_assembly.RAST.CDS.2198_mRNA) and (PK_S18_assembly.RAST.CDS.494 or PK_S18_assembly.RAST.CDS.494_mRNA or PK_S18_assembly.RAST.CDS.6066 or PK_S18_assembly.RAST.CDS.6066_mRNA) and (PK_S18_assembly.RAST.CDS.492 or PK_S18_assembly.RAST.CDS.492_mRNA or PK_S18_assembly.RAST.CDS.493 or PK_S18_assembly.RAST.CDS.493_mRNA).
- Malonate [extracellular] + Na+ [extracellular] <-> Malonate [cytosol] + Na+ [cytosol]. transport of malonate [extraorganism-cytosol](secondary symport), encoded by (PK_S18_assembly.RAST.CDS.775 or PK_S18_assembly.RAST.CDS.775_mRNA) and (PK_S18_assembly.RAST.CDS.776 or PK_S18_assembly.RAST.CDS.776_mRNA).
- H+ [extracellular] + K+ [extracellular] <-> H+ [cytosol] + K+ [cytosol]. potassium irreversible transport via proton symporter (EC 2.A.37.-.-), encoded by (PK_S18_assembly.RAST.CDS.2562 or PK_S18_assembly.RAST.CDS.2562_mRNA) or (PK_S18_assembly.RAST.CDS.5650 or PK_S18_assembly.RAST.CDS.5650_mRNA) or (PK_S18_assembly.RAST.CDS.1831 or PK_S18_assembly.RAST.CDS.1831_mRNA).
- H2O [cytosol] + ATP [cytosol] + Phosphate [extracellular] -> ADP [cytosol] + 2 Phosphate [cytosol] + H+ [cytosol]. phosphate transporting ATPase (EC 3.6.3.27, 3.A.1.7.-, 7.3.2.1), encoded by ((PK_S18_assembly.RAST.CDS.1944 or PK_S18_assembly.RAST.CDS.1944_mRNA or PK_S18_assembly.RAST.CDS.405 or PK_S18_assembly.RAST.CDS.405_mRNA or PK_S18_assembly.RAST.CDS.4191 or PK_S18_assembly.RAST.CDS.4191_mRNA) and (PK_S18_assembly.RAST.CDS.1947 or PK_S18_assembly.RAST.CDS.1947_mRNA or PK_S18_assembly.RAST.CDS.4195 or PK_S18_assembly.RAST.CDS.4195_mRNA) and (PK_S18_assembly.RAST.CDS.1946 or PK_S18_assembly.RAST.CDS.1946_mRNA or PK_S18_assembly.RAST.CDS.4194 or PK_S18_assembly.RAST.CDS.4194_mRNA) and (PK_S18_assembly.RAST.CDS.1945 or PK_S18_assembly.RAST.CDS.1945_mRNA or PK_S18_assembly.RAST.CDS.4193 or PK_S18_assembly.RAST.CDS.4193_mRNA)) or (PK_S18_assembly.RAST.CDS.638 or PK_S18_assembly.RAST.CDS.638_mRNA).
- H+ [extracellular] + GABA [extracellular] <-> H+ [cytosol] + GABA [cytosol]. Proline specific permease, encoded by PK_S18_assembly.RAST.CDS.2165 or PK_S18_assembly.RAST.CDS.2165_mRNA.
- H2O [cytosol] + ATP [cytosol] + L-Methionine [extracellular] -> ADP [cytosol] + Phosphate [cytosol] + L-Methionine [cytosol] + H+ [cytosol]. nonpolar amino acid transporting ATPase (EC 3.6.3.22), encoded by (PK_S18_assembly.RAST.CDS.1781 or PK_S18_assembly.RAST.CDS.1781_mRNA or PK_S18_assembly.RAST.CDS.678 or PK_S18_assembly.RAST.CDS.678_mRNA) and (PK_S18_assembly.RAST.CDS.1780 or PK_S18_assembly.RAST.CDS.679) and (PK_S18_assembly.RAST.CDS.1782 or PK_S18_assembly.RAST.CDS.1782_mRNA or PK_S18_assembly.RAST.CDS.666 or PK_S18_assembly.RAST.CDS.666_mRNA or PK_S18_assembly.RAST.CDS.680 or PK_S18_assembly.RAST.CDS.680_mRNA).
- H+ [extracellular] + Citrate [extracellular] <-> H+ [cytosol] + Citrate [cytosol]. Transport of citrate extracellular (EC 2.A.1.6.-), encoded by (PK_S18_assembly.RAST.CDS.4013 or PK_S18_assembly.RAST.CDS.4013_mRNA) or (PK_S18_assembly.RAST.CDS.1016 or PK_S18_assembly.RAST.CDS.1016_mRNA or PK_S18_assembly.RAST.CDS.1746 or PK_S18_assembly.RAST.CDS.1746_mRNA or PK_S18_assembly.RAST.CDS.6243 or PK_S18_assembly.RAST.CDS.6243_mRNA).
- H+ [extracellular] + Deoxyadenosine [extracellular] <-> H+ [cytosol] + Deoxyadenosine [cytosol]. Transport of deoxyadenosine extracellular, encoded by PK_S18_assembly.RAST.CDS.5802 or PK_S18_assembly.RAST.CDS.5802_mRNA.
- fe3 [extracellular] -> fe3 [cytosol]. FE3t4, encoded by (PK_S18_assembly.RAST.CDS.6239 or PK_S18_assembly.RAST.CDS.6239_mRNA) and (PK_S18_assembly.RAST.CDS.6238 or PK_S18_assembly.RAST.CDS.6238_mRNA or PK_S18_assembly.RAST.CDS.6240 or PK_S18_assembly.RAST.CDS.6240_mRNA).
- H+ [extracellular] + Uridine [extracellular] <-> H+ [cytosol] + Uridine [cytosol]. Uridine permease, encoded by PK_S18_assembly.RAST.CDS.5802 or PK_S18_assembly.RAST.CDS.5802_mRNA.
- H+ [extracellular] + Palmitate [extracellular] <-> H+ [cytosol] + Palmitate [cytosol]. Hexadecanoate transport via proton symport, encoded by PK_S18_assembly.RAST.CDS.1207 or PK_S18_assembly.RAST.CDS.1207_mRNA or PK_S18_assembly.RAST.CDS.3410 or PK_S18_assembly.RAST.CDS.3410_mRNA.
- H2O [cytosol] + ATP [cytosol] + L-Histidine [extracellular] -> ADP [cytosol] + Phosphate [cytosol] + H+ [cytosol] + L-Histidine [cytosol]. ATP phosphohydrolase polar amino acid importing (EC 3.6.3.21), encoded by (PK_S18_assembly.RAST.CDS.21 or PK_S18_assembly.RAST.CDS.21_mRNA) and (PK_S18_assembly.RAST.CDS.22 or PK_S18_assembly.RAST.CDS.22_mRNA or PK_S18_assembly.RAST.CDS.3288 or PK_S18_assembly.RAST.CDS.3288_mRNA) and (PK_S18_assembly.RAST.CDS.5352 or PK_S18_assembly.RAST.CDS.5352_mRNA) and (PK_S18_assembly.RAST.CDS.20 or PK_S18_assembly.RAST.CDS.20_mRNA) and (PK_S18_assembly.RAST.CDS.5353 or PK_S18_assembly.RAST.CDS.5353_mRNA) and (PK_S18_assembly.RAST.CDS.5351 or PK_S18_assembly.RAST.CDS.5351_mRNA) and (PK_S18_assembly.RAST.CDS.5349 or PK_S18_assembly.RAST.CDS.5349_mRNA).
- H+ [extracellular] + L-Isoleucine [extracellular] <-> H+ [cytosol] + L-Isoleucine [cytosol]. Branched chain amino acid:H+ symporter (Isoleucine), encoded by PK_S18_assembly.RAST.CDS.726 or PK_S18_assembly.RAST.CDS.726_mRNA.
- H2O [cytosol] + ATP [cytosol] + ethanesulfonate [extracellular] -> ADP [cytosol] + Phosphate [cytosol] + H+ [cytosol] + ethanesulfonate [cytosol]. ethanesulfonate transport via ABC system, encoded by (PK_S18_assembly.RAST.CDS.2196 or PK_S18_assembly.RAST.CDS.2196_mRNA or PK_S18_assembly.RAST.CDS.6127 or PK_S18_assembly.RAST.CDS.6127_mRNA) and (PK_S18_assembly.RAST.CDS.2197 or PK_S18_assembly.RAST.CDS.2197_mRNA) and (PK_S18_assembly.RAST.CDS.2198 or PK_S18_assembly.RAST.CDS.2198_mRNA) and (PK_S18_assembly.RAST.CDS.494 or PK_S18_assembly.RAST.CDS.494_mRNA or PK_S18_assembly.RAST.CDS.6066 or PK_S18_assembly.RAST.CDS.6066_mRNA) and (PK_S18_assembly.RAST.CDS.492 or PK_S18_assembly.RAST.CDS.492_mRNA or PK_S18_assembly.RAST.CDS.493 or PK_S18_assembly.RAST.CDS.493_mRNA).
- H2O [cytosol] + ATP [cytosol] + Taurine [extracellular] -> ADP [cytosol] + Phosphate [cytosol] + H+ [cytosol] + Taurine [cytosol]. ATP phosphohydrolase taurine importing (EC 3.6.3.36, 3.A.1.17.-), encoded by (PK_S18_assembly.RAST.CDS.2192 or PK_S18_assembly.RAST.CDS.670) and (PK_S18_assembly.RAST.CDS.2193 or PK_S18_assembly.RAST.CDS.669) and (PK_S18_assembly.RAST.CDS.2194 or PK_S18_assembly.RAST.CDS.3751 or PK_S18_assembly.RAST.CDS.671) and (PK_S18_assembly.RAST.CDS.492 or PK_S18_assembly.RAST.CDS.492_mRNA or PK_S18_assembly.RAST.CDS.493 or PK_S18_assembly.RAST.CDS.493_mRNA) and (PK_S18_assembly.RAST.CDS.494 or PK_S18_assembly.RAST.CDS.494_mRNA or PK_S18_assembly.RAST.CDS.6066 or PK_S18_assembly.RAST.CDS.6066_mRNA).
- H+ [extracellular] + 2-keto-3-deoxygluconate [extracellular] <-> H+ [cytosol] + 2-keto-3-deoxygluconate [cytosol]. 2-dehydro-3-deoxy-D-gluconate transport via proton symport, reversible, encoded by PK_S18_assembly.RAST.CDS.921 or PK_S18_assembly.RAST.CDS.921_mRNA.
- H2O [cytosol] + ATP [cytosol] + Spermidine [extracellular] -> ADP [cytosol] + Phosphate [cytosol] + H+ [cytosol] + Spermidine [cytosol]. spermidine transport via ABC system (EC 3.6.3.31), encoded by (PK_S18_assembly.RAST.CDS.1273 or PK_S18_assembly.RAST.CDS.1273_mRNA or PK_S18_assembly.RAST.CDS.5436 or PK_S18_assembly.RAST.CDS.5436_mRNA or PK_S18_assembly.RAST.CDS.896 or PK_S18_assembly.RAST.CDS.896_mRNA or PK_S18_assembly.RAST.CDS.919 or PK_S18_assembly.RAST.CDS.919_mRNA or PK_S18_assembly.RAST.CDS.953 or PK_S18_assembly.RAST.CDS.953_mRNA) and (PK_S18_assembly.RAST.CDS.2208 or PK_S18_assembly.RAST.CDS.2208_mRNA) and (PK_S18_assembly.RAST.CDS.1275 or PK_S18_assembly.RAST.CDS.1275_mRNA or PK_S18_assembly.RAST.CDS.5433 or PK_S18_assembly.RAST.CDS.5433_mRNA or PK_S18_assembly.RAST.CDS.894 or PK_S18_assembly.RAST.CDS.894_mRNA or PK_S18_assembly.RAST.CDS.955 or PK_S18_assembly.RAST.CDS.955_mRNA) and (PK_S18_assembly.RAST.CDS.1274 or PK_S18_assembly.RAST.CDS.1274_mRNA or PK_S18_assembly.RAST.CDS.5434 or PK_S18_assembly.RAST.CDS.5434_mRNA or PK_S18_assembly.RAST.CDS.895 or PK_S18_assembly.RAST.CDS.895_mRNA or PK_S18_assembly.RAST.CDS.954 or PK_S18_assembly.RAST.CDS.954_mRNA) and (PK_S18_assembly.RAST.CDS.1272 or PK_S18_assembly.RAST.CDS.1272_mRNA or PK_S18_assembly.RAST.CDS.5435 or PK_S18_assembly.RAST.CDS.5435_mRNA or PK_S18_assembly.RAST.CDS.897 or PK_S18_assembly.RAST.CDS.897_mRNA or PK_S18_assembly.RAST.CDS.952 or PK_S18_assembly.RAST.CDS.952_mRNA) and (PK_S18_assembly.RAST.CDS.2207 or PK_S18_assembly.RAST.CDS.2207_mRNA) and (PK_S18_assembly.RAST.CDS.2209 or PK_S18_assembly.RAST.CDS.2209_mRNA).
- L-Serine [extracellular] + H+ [extracellular] <-> L-Serine [cytosol] + H+ [cytosol]. SERt2 (EC 2.A.42.-.-), encoded by PK_S18_assembly.RAST.CDS.3460 or PK_S18_assembly.RAST.CDS.3460_mRNA.
- H2O [cytosol] + ATP [cytosol] + D-Methionine [extracellular] -> ADP [cytosol] + Phosphate [cytosol] + H+ [cytosol] + D-Methionine [cytosol]. D methionine transport via ABC system (EC 7.4.2.j), encoded by (PK_S18_assembly.RAST.CDS.1781 or PK_S18_assembly.RAST.CDS.1781_mRNA or PK_S18_assembly.RAST.CDS.678 or PK_S18_assembly.RAST.CDS.678_mRNA) and (PK_S18_assembly.RAST.CDS.1782 or PK_S18_assembly.RAST.CDS.1782_mRNA or PK_S18_assembly.RAST.CDS.666 or PK_S18_assembly.RAST.CDS.666_mRNA or PK_S18_assembly.RAST.CDS.680 or PK_S18_assembly.RAST.CDS.680_mRNA).
- L-Aspartate [extracellular] + H+ [extracellular] <-> L-Aspartate [cytosol] + H+ [cytosol]. Aspartate-H+ symport, encoded by PK_S18_assembly.RAST.CDS.1756 or PK_S18_assembly.RAST.CDS.1756.
- H2O [cytosol] + ATP [cytosol] + Gly-Cys [extracellular] -> ADP [cytosol] + Phosphate [cytosol] + H+ [cytosol] + Gly-Cys [cytosol]. Gly-Cys ABC transporters (EC 3.A.1.5.-), encoded by PK_S18_assembly.RAST.CDS.3483.
- H2O [cytosol] + ATP [cytosol] + Putrescine [extracellular] -> ADP [cytosol] + Phosphate [cytosol] + H+ [cytosol] + Putrescine [cytosol]. putrescine transport via ABC system (EC 3.6.3.31), encoded by (PK_S18_assembly.RAST.CDS.1273 or PK_S18_assembly.RAST.CDS.1273_mRNA or PK_S18_assembly.RAST.CDS.5436 or PK_S18_assembly.RAST.CDS.5436_mRNA or PK_S18_assembly.RAST.CDS.896 or PK_S18_assembly.RAST.CDS.896_mRNA or PK_S18_assembly.RAST.CDS.919 or PK_S18_assembly.RAST.CDS.919_mRNA or PK_S18_assembly.RAST.CDS.953 or PK_S18_assembly.RAST.CDS.953_mRNA) and (PK_S18_assembly.RAST.CDS.2208 or PK_S18_assembly.RAST.CDS.2208_mRNA) and (PK_S18_assembly.RAST.CDS.1275 or PK_S18_assembly.RAST.CDS.1275_mRNA or PK_S18_assembly.RAST.CDS.5433 or PK_S18_assembly.RAST.CDS.5433_mRNA or PK_S18_assembly.RAST.CDS.894 or PK_S18_assembly.RAST.CDS.894_mRNA or PK_S18_assembly.RAST.CDS.955 or PK_S18_assembly.RAST.CDS.955_mRNA) and (PK_S18_assembly.RAST.CDS.1274 or PK_S18_assembly.RAST.CDS.1274_mRNA or PK_S18_assembly.RAST.CDS.5434 or PK_S18_assembly.RAST.CDS.5434_mRNA or PK_S18_assembly.RAST.CDS.895 or PK_S18_assembly.RAST.CDS.895_mRNA or PK_S18_assembly.RAST.CDS.954 or PK_S18_assembly.RAST.CDS.954_mRNA) and (PK_S18_assembly.RAST.CDS.1272 or PK_S18_assembly.RAST.CDS.1272_mRNA or PK_S18_assembly.RAST.CDS.5435 or PK_S18_assembly.RAST.CDS.5435_mRNA or PK_S18_assembly.RAST.CDS.897 or PK_S18_assembly.RAST.CDS.897_mRNA or PK_S18_assembly.RAST.CDS.952 or PK_S18_assembly.RAST.CDS.952_mRNA) and (PK_S18_assembly.RAST.CDS.2207 or PK_S18_assembly.RAST.CDS.2207_mRNA) and (PK_S18_assembly.RAST.CDS.2209 or PK_S18_assembly.RAST.CDS.2209_mRNA) and (PK_S18_assembly.RAST.CDS.1051 or PK_S18_assembly.RAST.CDS.1051_mRNA or PK_S18_assembly.RAST.CDS.2205 or PK_S18_assembly.RAST.CDS.2205_mRNA or PK_S18_assembly.RAST.CDS.2206 or PK_S18_assembly.RAST.CDS.2206_mRNA or PK_S18_assembly.RAST.CDS.5600 or PK_S18_assembly.RAST.CDS.5600_mRNA).
- H+ [extracellular] + Glucuronate [extracellular] <-> H+ [cytosol] + Glucuronate [cytosol]. D glucuronate transport via proton symport reversible (EC 2.A.1.14.-), encoded by PK_S18_assembly.RAST.CDS.1412 or PK_S18_assembly.RAST.CDS.1412_mRNA or PK_S18_assembly.RAST.CDS.416 or PK_S18_assembly.RAST.CDS.416_mRNA or PK_S18_assembly.RAST.CDS.867 or PK_S18_assembly.RAST.CDS.867_mRNA.
- H+ [extracellular] + XAN [extracellular] <-> H+ [cytosol] + XAN [cytosol]. Xanthine ion-coupled transport (EC 2.A.40.-.-), encoded by PK_S18_assembly.RAST.CDS.4456 or PK_S18_assembly.RAST.CDS.4456_mRNA or PK_S18_assembly.RAST.CDS.4643 or PK_S18_assembly.RAST.CDS.4643_mRNA or PK_S18_assembly.RAST.CDS.587 or PK_S18_assembly.RAST.CDS.587_mRNA.
- NADH [cytosol] + 4.5 H+ [cytosol] + Ubiquinone-8 [cytosol] -> NAD [cytosol] + 3.5 H+ [extracellular] + Ubiquinol-8 [cytosol]. NADH dehydrogenase (ubiquinone-8 & 3.5 protons) (EC 1.6.5.3), encoded by (PK_S18_assembly.RAST.CDS.6167 or PK_S18_assembly.RAST.CDS.6167_mRNA) and (PK_S18_assembly.RAST.CDS.6175 or PK_S18_assembly.RAST.CDS.6175_mRNA) and (PK_S18_assembly.RAST.CDS.6163 or PK_S18_assembly.RAST.CDS.6163_mRNA) and PK_S18_assembly.RAST.CDS.6165 and (PK_S18_assembly.RAST.CDS.6169 or PK_S18_assembly.RAST.CDS.6169_mRNA) and (PK_S18_assembly.RAST.CDS.6170 or PK_S18_assembly.RAST.CDS.6170_mRNA) and (PK_S18_assembly.RAST.CDS.6172 or PK_S18_assembly.RAST.CDS.6172_mRNA) and (PK_S18_assembly.RAST.CDS.6174 or PK_S18_assembly.RAST.CDS.6174_mRNA) and (PK_S18_assembly.RAST.CDS.6168 or PK_S18_assembly.RAST.CDS.6168_mRNA) and PK_S18_assembly.RAST.CDS.6165 and (PK_S18_assembly.RAST.CDS.6166 or PK_S18_assembly.RAST.CDS.6166_mRNA) and (PK_S18_assembly.RAST.CDS.6173 or PK_S18_assembly.RAST.CDS.6173_mRNA) and (PK_S18_assembly.RAST.CDS.6164 or PK_S18_assembly.RAST.CDS.6164_mRNA) and (PK_S18_assembly.RAST.CDS.6171 or PK_S18_assembly.RAST.CDS.6171_mRNA).
- H+ [extracellular] + Allantoin [extracellular] <-> H+ [cytosol] + Allantoin [cytosol]. allantoin transport in via proton symport, encoded by PK_S18_assembly.RAST.CDS.23 or PK_S18_assembly.RAST.CDS.23_mRNA or PK_S18_assembly.RAST.CDS.3415 or PK_S18_assembly.RAST.CDS.3415_mRNA or PK_S18_assembly.RAST.CDS.5826 or PK_S18_assembly.RAST.CDS.5826_mRNA or PK_S18_assembly.RAST.CDS.6204 or PK_S18_assembly.RAST.CDS.6204_mRNA.
- H2O [cytosol] + ATP [cytosol] + L-Arabinose [extracellular] -> ADP [cytosol] + Phosphate [cytosol] + H+ [cytosol] + L-Arabinose [cytosol]. L arabinose transport via ABC system, encoded by (PK_S18_assembly.RAST.CDS.4482 or PK_S18_assembly.RAST.CDS.4482_mRNA) and (PK_S18_assembly.RAST.CDS.4483 or PK_S18_assembly.RAST.CDS.4483_mRNA) and (PK_S18_assembly.RAST.CDS.4481 or PK_S18_assembly.RAST.CDS.4481_mRNA).
- H+ [extracellular] + D-Galacturonate [extracellular] <-> H+ [cytosol] + D-Galacturonate [cytosol]. D galacturonate transport via proton symport reversible (EC 2.A.1.14.-), encoded by PK_S18_assembly.RAST.CDS.1412 or PK_S18_assembly.RAST.CDS.1412_mRNA or PK_S18_assembly.RAST.CDS.416 or PK_S18_assembly.RAST.CDS.416_mRNA or PK_S18_assembly.RAST.CDS.867 or PK_S18_assembly.RAST.CDS.867_mRNA.
- H2O [cytosol] + ATP [cytosol] + Heme [extracellular] -> ADP [cytosol] + Phosphate [cytosol] + Heme [cytosol] + H+ [cytosol]. Heme transport via ABC system, encoded by ((PK_S18_assembly.RAST.CDS.4660 or PK_S18_assembly.RAST.CDS.4660_mRNA) and (PK_S18_assembly.RAST.CDS.4663 or PK_S18_assembly.RAST.CDS.4663_mRNA) and (PK_S18_assembly.RAST.CDS.2641 or PK_S18_assembly.RAST.CDS.2641_mRNA or PK_S18_assembly.RAST.CDS.4662 or PK_S18_assembly.RAST.CDS.4662_mRNA)) or (PK_S18_assembly.RAST.CDS.4661 or PK_S18_assembly.RAST.CDS.4661_mRNA).
- H+ [extracellular] + Galactose [extracellular] <-> H+ [cytosol] + Galactose [cytosol]. D-galactose transport in via proton symport, encoded by PK_S18_assembly.RAST.CDS.6312 or PK_S18_assembly.RAST.CDS.6312_mRNA.
- H+ [extracellular] + Cytosine [extracellular] <-> H+ [cytosol] + Cytosine [cytosol]. cytosine transport in via proton symport, encoded by (PK_S18_assembly.RAST.CDS.3586 or PK_S18_assembly.RAST.CDS.3586_mRNA or PK_S18_assembly.RAST.CDS.5313 or PK_S18_assembly.RAST.CDS.5313_mRNA) or (PK_S18_assembly.RAST.CDS.23 or PK_S18_assembly.RAST.CDS.23_mRNA or PK_S18_assembly.RAST.CDS.3415 or PK_S18_assembly.RAST.CDS.3415_mRNA or PK_S18_assembly.RAST.CDS.5826 or PK_S18_assembly.RAST.CDS.5826_mRNA or PK_S18_assembly.RAST.CDS.6204 or PK_S18_assembly.RAST.CDS.6204_mRNA).
- H2O [cytosol] + ATP [cytosol] + L-Aspartate [extracellular] -> ADP [cytosol] + Phosphate [cytosol] + L-Aspartate [cytosol] + H+ [cytosol]. ATP phosphohydrolase polar amino acid importing (EC 3.6.3.21), encoded by (PK_S18_assembly.RAST.CDS.5318 or PK_S18_assembly.RAST.CDS.5318_mRNA) and (PK_S18_assembly.RAST.CDS.5317 or PK_S18_assembly.RAST.CDS.5317_mRNA) and (PK_S18_assembly.RAST.CDS.5320 or PK_S18_assembly.RAST.CDS.5320_mRNA) and (PK_S18_assembly.RAST.CDS.5319 or PK_S18_assembly.RAST.CDS.5319_mRNA).
- H+ [extracellular] + Thiamin [extracellular] <-> H+ [cytosol] + Thiamin [cytosol]. Thiamine transporter, encoded by PK_S18_assembly.RAST.CDS.23 or PK_S18_assembly.RAST.CDS.23_mRNA or PK_S18_assembly.RAST.CDS.3415 or PK_S18_assembly.RAST.CDS.3415_mRNA or PK_S18_assembly.RAST.CDS.5826 or PK_S18_assembly.RAST.CDS.5826_mRNA or PK_S18_assembly.RAST.CDS.6204 or PK_S18_assembly.RAST.CDS.6204_mRNA.
- H2O [cytosol] + ATP [cytosol] + Maltose [extracellular] -> ADP [cytosol] + Phosphate [cytosol] + H+ [cytosol] + Maltose [cytosol]. Maltose-ABC transport (EC 3.6.3.18, 3.6.3.19, 3.A.1.1.-), encoded by (PK_S18_assembly.RAST.CDS.2636 or PK_S18_assembly.RAST.CDS.2636_mRNA or PK_S18_assembly.RAST.CDS.4932 or PK_S18_assembly.RAST.CDS.4932_mRNA) and (PK_S18_assembly.RAST.CDS.2637 or PK_S18_assembly.RAST.CDS.2637_mRNA or PK_S18_assembly.RAST.CDS.3994 or PK_S18_assembly.RAST.CDS.3994_mRNA or PK_S18_assembly.RAST.CDS.4931 or PK_S18_assembly.RAST.CDS.4931_mRNA).
- H+ [extracellular] + Acetoacetate [extracellular] <-> H+ [cytosol] + Acetoacetate [cytosol]. acetoacetate transport via proton symport, encoded by PK_S18_assembly.RAST.CDS.4009 or PK_S18_assembly.RAST.CDS.4009_mRNA or PK_S18_assembly.RAST.CDS.4808 or PK_S18_assembly.RAST.CDS.4808_mRNA.
- H+ [extracellular] + Butyrate [extracellular] <-> H+ [cytosol] + Butyrate [cytosol]. Butyrate transport via proton symport reversible, encoded by PK_S18_assembly.RAST.CDS.4009 or PK_S18_assembly.RAST.CDS.4009_mRNA or PK_S18_assembly.RAST.CDS.4808 or PK_S18_assembly.RAST.CDS.4808_mRNA.
- H+ [extracellular] + L-Lactate [extracellular] <-> H+ [cytosol] + L-Lactate [cytosol]. L-lactate reversible transport via proton symport, encoded by PK_S18_assembly.RAST.CDS.453 or PK_S18_assembly.RAST.CDS.453_mRNA.
- H2O [cytosol] + ATP [cytosol] + L-Glutamate [extracellular] -> ADP [cytosol] + Phosphate [cytosol] + L-Glutamate [cytosol] + H+ [cytosol]. ATP phosphohydrolase polar amino acid importing (EC 3.6.3.21), encoded by (PK_S18_assembly.RAST.CDS.5319 or PK_S18_assembly.RAST.CDS.5319_mRNA) and (PK_S18_assembly.RAST.CDS.5317 or PK_S18_assembly.RAST.CDS.5317_mRNA) and (PK_S18_assembly.RAST.CDS.5320 or PK_S18_assembly.RAST.CDS.5320_mRNA) and (PK_S18_assembly.RAST.CDS.5318 or PK_S18_assembly.RAST.CDS.5318_mRNA).
- L-Glutamate [extracellular] + H+ [extracellular] <-> L-Glutamate [cytosol] + H+ [cytosol]. GLUt2, encoded by PK_S18_assembly.RAST.CDS.1756 or PK_S18_assembly.RAST.CDS.1756.
- H2O [cytosol] + ATP [cytosol] + Isethionate [extracellular] -> ADP [cytosol] + Phosphate [cytosol] + H+ [cytosol] + Isethionate [cytosol]. Isethionate transport via ABC system, encoded by (PK_S18_assembly.RAST.CDS.2196 or PK_S18_assembly.RAST.CDS.2196_mRNA or PK_S18_assembly.RAST.CDS.6127 or PK_S18_assembly.RAST.CDS.6127_mRNA) and (PK_S18_assembly.RAST.CDS.2197 or PK_S18_assembly.RAST.CDS.2197_mRNA) and (PK_S18_assembly.RAST.CDS.2198 or PK_S18_assembly.RAST.CDS.2198_mRNA) and (PK_S18_assembly.RAST.CDS.494 or PK_S18_assembly.RAST.CDS.494_mRNA or PK_S18_assembly.RAST.CDS.6066 or PK_S18_assembly.RAST.CDS.6066_mRNA) and (PK_S18_assembly.RAST.CDS.492 or PK_S18_assembly.RAST.CDS.492_mRNA or PK_S18_assembly.RAST.CDS.493 or PK_S18_assembly.RAST.CDS.493_mRNA).
- H2O [cytosol] + ATP [cytosol] + butanesulfonate [extracellular] -> ADP [cytosol] + Phosphate [cytosol] + H+ [cytosol] + butanesulfonate [cytosol]. butanesulfonate transport via ABC system, encoded by ((PK_S18_assembly.RAST.CDS.494 or PK_S18_assembly.RAST.CDS.494_mRNA or PK_S18_assembly.RAST.CDS.6066 or PK_S18_assembly.RAST.CDS.6066_mRNA) and (PK_S18_assembly.RAST.CDS.492 or PK_S18_assembly.RAST.CDS.492_mRNA or PK_S18_assembly.RAST.CDS.493 or PK_S18_assembly.RAST.CDS.493_mRNA)) or (PK_S18_assembly.RAST.CDS.2197 or PK_S18_assembly.RAST.CDS.2197_mRNA) or (PK_S18_assembly.RAST.CDS.2198 or PK_S18_assembly.RAST.CDS.2198_mRNA) or (PK_S18_assembly.RAST.CDS.2196 or PK_S18_assembly.RAST.CDS.2196_mRNA or PK_S18_assembly.RAST.CDS.6127 or PK_S18_assembly.RAST.CDS.6127_mRNA).
- H2O [cytosol] + ATP [cytosol] + Ectoine [extracellular] -> ADP [cytosol] + Phosphate [cytosol] + H+ [cytosol] + Ectoine [cytosol]. ecotine transport in via ABC system, encoded by (PK_S18_assembly.RAST.CDS.3756 or PK_S18_assembly.RAST.CDS.3756_mRNA or PK_S18_assembly.RAST.CDS.4221 or PK_S18_assembly.RAST.CDS.4221_mRNA) and (PK_S18_assembly.RAST.CDS.3758 or PK_S18_assembly.RAST.CDS.3758_mRNA or PK_S18_assembly.RAST.CDS.4223 or PK_S18_assembly.RAST.CDS.4223_mRNA) and (PK_S18_assembly.RAST.CDS.3759 or PK_S18_assembly.RAST.CDS.3759_mRNA or PK_S18_assembly.RAST.CDS.4224 or PK_S18_assembly.RAST.CDS.4224_mRNA) and (PK_S18_assembly.RAST.CDS.3757 or PK_S18_assembly.RAST.CDS.3757_mRNA or PK_S18_assembly.RAST.CDS.4222 or PK_S18_assembly.RAST.CDS.4222_mRNA).
- H2O [cytosol] + ATP [cytosol] + BET [extracellular] -> ADP [cytosol] + Phosphate [cytosol] + H+ [cytosol] + BET [cytosol]. Glycine betaine transport via ABC system (EC 3.A.1.12.-), encoded by (PK_S18_assembly.RAST.CDS.5553 or PK_S18_assembly.RAST.CDS.5554) and PK_S18_assembly.RAST.CDS.5551 and PK_S18_assembly.RAST.CDS.5552 and (PK_S18_assembly.RAST.CDS.2922 or PK_S18_assembly.RAST.CDS.2922_mRNA) and (PK_S18_assembly.RAST.CDS.2648 or PK_S18_assembly.RAST.CDS.2648_mRNA).

Subsystem: Transport